One subsystem of TBepi2754_SEED_model (joshamilton/Hamilton_acI_2017), a genome-scale metabolic model of an organism or community that the file does not name: 6 reactions and 5 genes.
The model file names no subsystems; reactions are grouped by the subsystem or pathway that their identifiers have in BiGG, VMH, KEGG or MetaCyc, so a group may be only a fragment of its pathway.

reaction | equation | compartment | EC | gene rule | PMID
5-methyltetrahydrofolate:NADP+ oxidoreductase | NADP + 5-Methyltetrahydrofolate <=> H+ + 5-10-Methylenetetrahydrofolate + NADPH | cytosol_0 | 1.7.99.5 | TBepi2754_CDS_1874 or TBepi2754_CDS_2431 | -
5-methyltetrahydrofolate:NAD+ oxidoreductase | 5-Methyltetrahydrofolate + NAD <=> H+ + NADH + 5-10-Methylenetetrahydrofolate | cytosol_0 | 1.5.1.20 | TBepi2754_CDS_1874 or TBepi2754_CDS_2431 | -
5,10-methylenetetrahydrofolate:NADP+ oxidoreductase | NADP + 5-10-Methylenetetrahydrofolate <=> 5-10-Methenyltetrahydrofolate + NADPH | cytosol_0 | 1.5.1.5 | TBepi2754_CDS_1619 and TBepi2754_CDS_1619 | -
5,10-Methenyltetrahydrofolate 5-hydrolase(decyclizing) | H2O + 5-10-Methenyltetrahydrofolate <=> 10-Formyltetrahydrofolate + H+ | cytosol_0 | 3.5.4.9 | (TBepi2754_CDS_1619 and TBepi2754_CDS_1619) or TBepi2754_CDS_1944 | -
Formate:tetrahydrofolate ligase (ADP-forming) | ATP + Tetrahydrofolate + Formate <=> 10-Formyltetrahydrofolate + Phosphate + ADP | cytosol_0 | 3.5.4.9 | TBepi2754_CDS_1944 | -
5-Formyltetrahydrofolate cyclo-ligase (ADP-forming) | ATP + 5-Formyltetrahydrofolate => 5-10-Methenyltetrahydrofolate + Phosphate + ADP | cytosol_0 | 6.3.3.2 | TBepi2754_CDS_1708 | -

Genes: TBepi2754_CDS_1874, TBepi2754_CDS_2431, TBepi2754_CDS_1944, TBepi2754_CDS_1619, TBepi2754_CDS_1708

Subsystem: One carbon pool by folate